One subsystem of 376_genome (pavan-kumar-s/community_modelling), a genome-scale metabolic model of an organism or community that the file does not name: 17 reactions and 3 genes.

1. Ethanol:NAD+ oxidoreductase, EC 1.1.1.1
   NAD + Ethanol <=> H+ + NADH + Acetaldehyde  (cytosol)
   Genes: NODE_1_1353937_1355085

2. Glycerol:NAD+ oxidoreductase, EC 1.1.1.1
   NAD + Glycerol <=> H+ + NADH + D-Glyceraldehyde  (cytosol)
   Genes: NODE_1_1353937_1355085 or NODE_2_241252_242076 or NODE_6_270211_269405

3. Retinol:NAD+ oxidoreductase, EC 1.1.1.1
   NAD + Retinol <=> H+ + NADH + Retinal  (cytosol)
   Genes: NODE_1_1353937_1355085

4. Propane-1,3-diol:NAD+ 1-oxidoreductase, EC 1.1.1.1
   H+ + NADH + Propanal <=> NAD + Optal  (cytosol)
   Genes: NODE_1_1353937_1355085

5. Phenylethylalcohol:NAD+ oxidoreductase, EC 1.1.1.1
   NAD + 2-phenylethanol <=> H+ + NADH + alpha-Tolualdehyde  (cytosol)
   Genes: NODE_1_1353937_1355085

6. 4-Hydroxyphenylethanol:NAD+ oxidoreductase, EC 1.1.1.1
   NAD + Tyrosol <=> H+ + NADH + 4-Hydroxyphenylacetaldehyde  (cytosol)
   Genes: NODE_1_1353937_1355085

7. rxn03282, EC 1.1.1.1
   NAD + 5beta-Cholestane-3alpha,7alpha,26-triol <=> H+ + NADH + 3alpha,7alpha-Dihydroxy-5beta-cholestan-26-al  (cytosol)
   Genes: NODE_1_1353937_1355085

8. 3,4-Dihydroxyphenylethyleneglycol:NAD+ oxidoreductase, EC 1.1.1.1
   NAD + 3,4-Dihydroxyphenylethyleneglycol <=> H+ + NADH + 3,4-Dihydroxymandelaldehyde  (cytosol)
   Genes: NODE_1_1353937_1355085

9. 3-Methylbutanol:NAD(P) oxidoreductase, EC 1.1.1.1
   NAD + Isoamyl alcohol <=> H+ + NADH + 3-Methylbutanal  (cytosol)
   Genes: NODE_1_1353937_1355085

10. 1-hydroxymethylnaphthalene:NAD+ oxidoreductase, EC 1.1.1.1
   NAD + 1-Naphthalenemethanol <=> H+ + NADH + 1-Naphthaldehyde  (cytosol)
   Genes: NODE_1_1353937_1355085

11. (2-naphthyl)methanol:NAD+ oxidoreductase, EC 1.1.1.1
   NAD + (2-Naphthyl)methanol <=> H+ + NADH + 2-Naphthaldehyde  (cytosol)
   Genes: NODE_1_1353937_1355085

12. Trichloroethanol:NAD+ oxidoreductase, EC 1.1.1.1
   H+ + NADH + Chloral hydrate => H2O + NAD + Trichloroethanol  (cytosol)
   Genes: NODE_1_1353937_1355085

13. alcophosphamide:NAD+ oxidoreductase, EC 1.1.1.1
   H+ + NADH + Aldophosphamide <=> NAD + Alcophosphamide  (cytosol)
   Genes: NODE_1_1353937_1355085

14. 2-phenyl-1,3-propanediol monocarbamate:NAD+ oxidoreductase, EC 1.1.1.1
   NAD + 2-Phenyl-1,3-propanediol monocarbamate <=> H+ + NADH + 3-Carbamoyl-2-phenylpropionaldehyde  (cytosol)
   Genes: NODE_1_1353937_1355085

15. 4-hydroxy-5-phenyltetrahydro-1,3-oxazin-2-one:NAD+ oxidoreductase, EC 1.1.1.1
   NAD + 4-Hydroxy-5-phenyltetrahydro-1,3-oxazin-2-one <=> H+ + NADH + 5-Phenyl-1,3-oxazinane-2,4-dione  (cytosol)
   Genes: NODE_1_1353937_1355085

16. trans-3-Chloro-2-propene-1-ol:NAD+ oxidoreductase, EC 1.1.1.1
   NAD + trans-3-Chloro-2-propene-1-ol <=> H+ + NADH + 3-Chloroallyl aldehyde  (cytosol)
   Genes: NODE_1_1353937_1355085

17. cis-3-Chloro-2-propene-1-ol:NAD+ oxidoreductase, EC 1.1.1.1
   NAD + cis-3-Chloro-2-propene-1-ol <=> H+ + NADH + cis-3-Chloroallyl aldehyde  (cytosol)
   Genes: NODE_1_1353937_1355085

Genes: NODE_1_1353937_1355085, NODE_2_241252_242076, NODE_6_270211_269405

Subsystem: salidroside biosynthesis